One subsystem of AGORA2 Escherichia coli KTE182, a genome-scale metabolic model of Escherichia coli KTE182, version 2.01: 6 reactions and 2 genes.

1. 7-alpha-hydroxysteroid dehydrogenase
   Cholate + NAD+ ⇌ 3alpha,12alpha-Dihydroxy-7-oxo-5beta-cholanate + H+ + NADH  (cytosol)

2. 7-alpha hydroxysteroid dehydrogenase, NAD+ dependent, cholate specific, periplasmatic
   Cholate [periplasm] + NAD+ [cytosol] ⇌ 3alpha,12alpha-Dihydroxy-7-oxo-5beta-cholanate [periplasm] + H+ [cytosol] + NADH [cytosol]

3. 7-alpha hydroxysteroid dehydrogenase, NAD+ dependent, chenodeoxycholate specific, periplasmatic
   chenodeoxycholate [periplasm] + NAD+ [cytosol] ⇌ 7-Dehydrochenodeoxycholate [periplasm] + H+ [cytosol] + NADH [cytosol]

4. Glycodeoxycholate hydrolysis by bile salt hydrolase (EC 3.5.1.24), periplasmatic
   Glycodeoxycholic Acid + H2O → deoxycholic acid + Glycine + H+  (periplasm)

5. rxn03289
   3alpha,7alpha,12alpha,24-Tetrahydroxy-5beta-cholestanoyl-CoA + NAD+ ⇌ 3alpha,7alpha,12alpha-trihydroxy-24-oxo-5beta-cholestan-26-oyl-CoA(4-) + H+ + NADH  (cytosol)
   Genes: A13A_RS07625 or A13A_RS25235

6. Taurodeoxycholate hydrolysis by bile salt hydrolase (EC 3.5.1.24), periplasmatic
   H2O + Taurodeoxycholic acid → deoxycholic acid + Taurine  (periplasm)

Genes: A13A_RS07625, A13A_RS25235

Subsystem: Bile acid metabolism